AGORA 1.03 Peptoniphilus harei ACS-146-V-Sch2b: Fatty acid oxidation
Organism: Peptoniphilus harei ACS-146-V-Sch2b
10 reactions and 5 genes.

- Acetyl-CoA + Butanoyl-CoA ⇌ 3-Oxohexanoyl-CoA + Coenzyme A in the cytosol. acetyl-CoA C-acyltransferase (butanoyl-CoA) (r) (EC 2.3.1.16, 2.3.1.9), encoded by g.3675.peg.517 or g.3675.peg.517.
- Acetyl-CoA + Hexanoyl-CoA (n-C6:0CoA) ⇌ 3-Oxooctanoyl-CoA + Coenzyme A in the cytosol. acetyl-CoA C-acyltransferase (hexanoyl-CoA) (r) (EC 2.3.1.9), encoded by g.3675.peg.517.
- Acetyl-CoA + Octanoyl-CoA (n-C8:0CoA) ⇌ 3-Oxodecanoyl-CoA + Coenzyme A in the cytosol. acetyl-CoA C-acyltransferase (octanoyl-CoA) (r) (EC 2.3.1.16, 2.3.1.9), encoded by g.3675.peg.517.
- Acetyl-CoA + Decanoyl-CoA (n-C10:0CoA) ⇌ 3-Oxododecanoyl-CoA + Coenzyme A in the cytosol. acetyl-CoA C-acyltransferase (decanoyl-CoA) (r) (EC 2.3.1.9), encoded by g.3675.peg.517.
- Acetyl-CoA + Dodecanoyl-CoA (n-C12:0CoA) ⇌ 3-Oxotetradecanoyl-CoA + Coenzyme A in the cytosol. acetyl-CoA C-acyltransferase (dodecanoyl-CoA) (r) (EC 2.3.1.16, 2.3.1.9), encoded by g.3675.peg.517.
- Acetyl-CoA + Tetradecanoyl-CoA (n-C14:0CoA) ⇌ 3-oxopalmitoyl-CoA(4-) + Coenzyme A in the cytosol. acetyl-CoA C-acyltransferase (tetradecanoyl-CoA) (r) (EC 2.3.1.155, 2.3.1.16, 2.3.1.9), encoded by g.3675.peg.517.
- Acetyl-CoA + ATP + Bicarbonate → ADP + proton + Malonyl-CoA + hydrogenphosphate in the cytosol. Acetyl Coenzyme A Carboxylase (EC 6.4.1.2), encoded by g.3675.peg.319.
- acyl carrier protein + Malonyl-CoA ⇌ Coenzyme A + Malonyl-[acyl-carrier protein] in the cytosol. Malonyl Coenzyme A-Acp Transacylase (EC 2.3.1.-, 2.3.1.0, 2.3.1.39), encoded by g.3675.peg.211.
- Acetyl-CoA + ATP + carbon dioxide + Water → ADP + 2 proton + Malonyl-CoA + hydrogenphosphate in the cytosol. Acetyl-CoA carbolylase, no gene assigned.
- acyl carrier protein + Acetyl-CoA ⇌ Acetyl-ACP + Coenzyme A in the cytosol. Acetyl Coenzyme A Acp Transacylase (EC 2.3.1.-, 2.3.1.179, 2.3.1.180), encoded by g.3675.peg.286 and g.3675.peg.869.

Genes: g.3675.peg.517, g.3675.peg.319, g.3675.peg.286, g.3675.peg.869, g.3675.peg.211